One subsystem of KBase model GCF_000018405.1, a genome-scale metabolic model of Desulfosudis oleivorans Hxd3: 9 reactions and 13 genes.
The model file names no subsystems; reactions are grouped by the subsystem or pathway that their identifiers have in BiGG, VMH, KEGG or MetaCyc, so a group may be only a fragment of its pathway.

1. CDPglucose 4,6-hydro-lyase, EC 4.2.1.45
   CDP-glucose → H2O + CDP-4-dehydro-6-deoxy-D-glucose  (cytosol)
   Genes: DOLE_RS10055

2. UDP-6-sulfo-6-deoxyglucose sulfohydrolase, EC 3.13.1.1
   UDP-glucose + Sulfite ⇌ H2O + UDP-6-sulfoquinovose  (cytosol)
   Genes: DOLE_RS06675

3. UDP-N-acetylmuramate:NADP+ oxidoreductase, EC 1.1.1.158, 1.3.1.98
   NADP + UDP-MurNAc ⇌ NADPH + H+ + UDP-N-acetylglucosamine enolpyruvate  (cytosol)
   Genes: DOLE_RS14325

4. Phosphoenolpyruvate:UDP-N-acetyl-D-glucosamine 1-carboxyvinyl-transferase, EC 2.5.1.7
   UDP-N-acetylglucosamine + Phosphoenolpyruvate ⇌ Phosphate + UDP-N-acetylglucosamine enolpyruvate  (cytosol)
   Genes: DOLE_RS13090

5. chitobiose N-acetylglucosaminohydrolase, EC 3.2.1.52
   H2O + Chitobiose → 2 N-Acetyl-D-glucosamine  (cytosol)
   Genes: DOLE_RS01485

6. Acetyl-CoA:D-glucosamine-1-phosphate N-acetyltransferase, EC 2.3.1.157
   Acetyl-CoA + D-Glucosamine1-phosphate → CoA + H+ + N-Acetyl-D-glucosamine1-phosphate  (cytosol)
   Genes: DOLE_RS03085 and DOLE_RS10385

7. UTP:N-acetyl-alpha-D-glucosamine-1-phosphate uridylyltransferase, EC 2.7.7.23
   UTP + N-Acetyl-D-glucosamine1-phosphate ⇌ PPi + UDP-N-acetylglucosamine  (cytosol)
   Genes: DOLE_RS03085 and DOLE_RS10385

8. UDP-N-acetyl-D-glucosamine 4-epimerase, EC 5.1.3.2, 5.1.3.7
   UDP-N-acetylglucosamine ⇌ UDP-N-acetyl-D-galactosamine  (cytosol)
   Genes: DOLE_RS10070 and DOLE_RS02650 and DOLE_RS06655 and DOLE_RS02850 and DOLE_RS09500

9. D-Glucosamine 1-phosphate 1,6-phosphomutase, EC 5.4.2.10
   D-Glucosamine1-phosphate ⇌ D-Glucosamine phosphate  (cytosol)
   Genes: DOLE_RS10380

Genes: DOLE_RS10055, DOLE_RS10070, DOLE_RS02650, DOLE_RS06655, DOLE_RS02850, DOLE_RS09500, DOLE_RS06675, DOLE_RS14325, DOLE_RS13090, DOLE_RS01485, DOLE_RS03085, DOLE_RS10385, DOLE_RS10380

Subsystem: Amino sugar and nucleotide sugar metabolism